KBase model GCF_000219605.1: Transport, Inner Membrane
Organism: Stutzerimonas stutzeri
34 reactions and 46 genes.
The model file names no subsystems; reactions are grouped by the subsystem or pathway that their identifiers have in BiGG, VMH, KEGG or MetaCyc, so a group may be only a fragment of its pathway.

1. Urea transport via facilitate diffusion
   Urea [extracellular space] ⇌ Urea [cytosol]
   Genes: PSTAB_RS15705

2. Cob(1)alamin transport via ABC system, EC 3.6.3.33
   H2O [cytosol] + ATP [cytosol] + Cbl [extracellular space] → ADP [cytosol] + Phosphate [cytosol] + H+ [cytosol] + Cbl [cytosol]
   Genes: PSTAB_RS06400 and PSTAB_RS03710 and PSTAB_RS03725 and PSTAB_RS03735

3. D-glucosamine transport via PEP:Pyr PTS
   Phosphoenolpyruvate [cytosol] + GLUM [extracellular space] ⇌ Pyruvate [cytosol] + D-Glucosamine phosphate [cytosol]
   Genes: PSTAB_RS04470

4. D-fructose transport via PEP:Pyr PTS
   Phosphoenolpyruvate [cytosol] + D-Fructose [extracellular space] ⇌ Pyruvate [cytosol] + D-fructose-1-phosphate [cytosol]
   Genes: PSTAB_RS04480 and PSTAB_RS04470

5. mannitol transport via PEP:Pyr PTS
   Phosphoenolpyruvate [cytosol] + D-Mannitol [extracellular space] ⇌ Pyruvate [cytosol] + D-mannitol-1-phosphate [cytosol]
   Genes: PSTAB_RS04470

6. maltose transport via PEP:Pyr PTS
   Phosphoenolpyruvate [cytosol] + Maltose [extracellular space] ⇌ Pyruvate [cytosol] + maltose-6-phosphate [cytosol]
   Genes: (PSTAB_RS11625 and PSTAB_RS17180) or PSTAB_RS04470

7. sucrose transport via PEP:Pyr PTS
   Phosphoenolpyruvate [cytosol] + Sucrose [extracellular space] ⇌ Pyruvate [cytosol] + 6-Phosphosucrose [cytosol]
   Genes: PSTAB_RS04470

8. Galactitol transport via PEP:Pyr PTS
   Phosphoenolpyruvate [cytosol] + Dulcose [extracellular space] ⇌ Pyruvate [cytosol] + Galactitol 1-phosphate [cytosol]
   Genes: PSTAB_RS04470

9. N-Acetyl-D-glucosamine transport via PEP:Pyr PTS
   Phosphoenolpyruvate [cytosol] + N-Acetyl-D-glucosamine [extracellular space] ⇌ Pyruvate [cytosol] + N-Acetyl-D-glucosamine 6-phosphate [cytosol]
   Genes: PSTAB_RS04470

10. arbutin transport via PEP:Pyr PTS
   Phosphoenolpyruvate [cytosol] + Ursin [extracellular space] ⇌ Pyruvate [cytosol] + Arbutin-6P [cytosol]
   Genes: PSTAB_RS04470

11. D-sorbitol transport via PEP:Pyr PTS
   Phosphoenolpyruvate [cytosol] + Sorbitol [extracellular space] ⇌ Pyruvate [cytosol] + Sorbitol 6-phosphate [cytosol]
   Genes: PSTAB_RS04470

12. D-mannose transport via PEP:Pyr PTS
   Phosphoenolpyruvate [cytosol] + D-Mannose [extracellular space] ⇌ Pyruvate [cytosol] + D-mannose-6-phosphate [cytosol]
   Genes: PSTAB_RS04470

13. D-glucose transport via PEP:Pyr PTS
   D-Glucose [extracellular space] + Phosphoenolpyruvate [cytosol] ⇌ Pyruvate [cytosol] + D-glucose-6-phosphate [cytosol]
   Genes: PSTAB_RS04470

14. trehalose transport via PEP:Pyr PTS
   Phosphoenolpyruvate [cytosol] + TRHL [extracellular space] ⇌ Pyruvate [cytosol] + Trehalose 6-phosphate [cytosol]
   Genes: PSTAB_RS04470

15. Na+/glutamate symport
   L-Glutamate [extracellular space] + Na+ [extracellular space] ⇌ L-Glutamate [cytosol] + Na+ [cytosol]
   Genes: PSTAB_RS14655

16. nonpolar-amino-acid-transporting ATPase, EC 3.6.3.22
   H2O [cytosol] + ATP [cytosol] + L-Leucine [extracellular space] → ADP [cytosol] + Phosphate [cytosol] + H+ [cytosol] + L-Leucine [cytosol]
   Genes: (PSTAB_RS16095 and PSTAB_RS02240 and PSTAB_RS15015) or (PSTAB_RS16080 and PSTAB_RS15005 and PSTAB_RS02230) or (PSTAB_RS16100 and PSTAB_RS15010 and PSTAB_RS02245) or (PSTAB_RS16085 and PSTAB_RS15000 and PSTAB_RS02235) or PSTAB_RS14995

17. nonpolar-amino-acid-transporting ATPase, EC 3.6.3.22
   H2O [cytosol] + ATP [cytosol] + L-Methionine [extracellular space] → ADP [cytosol] + Phosphate [cytosol] + L-Methionine [cytosol] + H+ [cytosol]
   Genes: PSTAB_RS00220 and PSTAB_RS00225

18. ATP phosphohydrolase (polar-amino-acid-importing), EC 3.6.3.21
   H2O [cytosol] + ATP [cytosol] + L-Histidine [extracellular space] → ADP [cytosol] + Phosphate [cytosol] + H+ [cytosol] + L-Histidine [cytosol]
   Genes: (PSTAB_RS00625 and PSTAB_RS20185) or PSTAB_RS20200

19. spermidine transport via ABC system, EC 3.6.3.31
   H2O [cytosol] + ATP [cytosol] + Spermidine [extracellular space] → ADP [cytosol] + Phosphate [cytosol] + H+ [cytosol] + Spermidine [cytosol]
   Genes: PSTAB_RS03160 and PSTAB_RS03155 and PSTAB_RS00390 and PSTAB_RS03165 and PSTAB_RS03150 and PSTAB_RS00400 and PSTAB_RS00395

20. D-methionine transport via ABC system, EC 7.4.2.j
   H2O [cytosol] + ATP [cytosol] + D-Methionine [extracellular space] → ADP [cytosol] + Phosphate [cytosol] + H+ [cytosol] + D-Methionine [cytosol]
   Genes: PSTAB_RS00220 and PSTAB_RS00225

21. putrescine transport via ABC system, EC 3.6.3.31
   H2O [cytosol] + ATP [cytosol] + Putrescine [extracellular space] → ADP [cytosol] + Phosphate [cytosol] + H+ [cytosol] + Putrescine [cytosol]
   Genes: PSTAB_RS03160 and PSTAB_RS03155 and PSTAB_RS00390 and PSTAB_RS03165 and PSTAB_RS03150 and PSTAB_RS00400 and PSTAB_RS00395

22. ATP phosphohydrolase (disaccharide-importing), EC 3.6.3.18
   H2O [cytosol] + ATP [cytosol] + Amylotriose [extracellular space] → ADP [cytosol] + Phosphate [cytosol] + H+ [cytosol] + Amylotriose [cytosol]
   Genes: (PSTAB_RS11625 and PSTAB_RS17180) or (PSTAB_RS17150 and PSTAB_RS17120 and PSTAB_RS17160 and PSTAB_RS17155)

23. ATP phosphohydrolase (polar-amino-acid-importing), EC 3.6.3.21
   H2O [cytosol] + ATP [cytosol] + L-Aspartate [extracellular space] → ADP [cytosol] + Phosphate [cytosol] + L-Aspartate [cytosol] + H+ [cytosol]
   Genes: PSTAB_RS05410 and PSTAB_RS05405 and PSTAB_RS05400

24. Maltose-ABC transport, EC 3.6.3.18, 3.6.3.19, 3.A.1.1.-
   H2O [cytosol] + ATP [cytosol] + Maltose [extracellular space] → ADP [cytosol] + Phosphate [cytosol] + H+ [cytosol] + Maltose [cytosol]
   Genes: (PSTAB_RS11625 and PSTAB_RS17180) or PSTAB_RS17120 or (PSTAB_RS17160 and PSTAB_RS17150 and PSTAB_RS17155)

25. acetoacetate transport via proton symport
   H+ [extracellular space] + Acetoacetate [extracellular space] ⇌ H+ [cytosol] + Acetoacetate [cytosol]
   Genes: PSTAB_RS03815

26. Butyrate transport via proton symport, reversible
   H+ [extracellular space] + Butyrate [extracellular space] ⇌ H+ [cytosol] + Butyrate [cytosol]
   Genes: PSTAB_RS03815

27. ATP phosphohydrolase (polar-amino-acid-importing), EC 3.6.3.21
   H2O [cytosol] + ATP [cytosol] + L-Glutamate [extracellular space] → ADP [cytosol] + Phosphate [cytosol] + L-Glutamate [cytosol] + H+ [cytosol]
   Genes: PSTAB_RS05410 and PSTAB_RS05405 and PSTAB_RS05400

28. ATP phosphohydrolase (polar-amino-acid-importing), EC 3.6.3.21, 3.A.1.3.-
   H2O [cytosol] + ATP [cytosol] + L-Arginine [extracellular space] → ADP [cytosol] + Phosphate [cytosol] + L-Arginine [cytosol] + H+ [cytosol]
   Genes: PSTAB_RS20195

29. monosaccharide-transporting ATPase, EC 3.6.3.17
   H2O [cytosol] + ATP [cytosol] + D-Ribose [extracellular space] → ADP [cytosol] + Phosphate [cytosol] + H+ [cytosol] + D-Ribose [cytosol]
   Genes: PSTAB_RS17615

30. maltohexaose transport via ABC system
   H2O [cytosol] + ATP [cytosol] + Maltohexaose [extracellular space] → ADP [cytosol] + Phosphate [cytosol] + H+ [cytosol] + Maltohexaose [cytosol]
   Genes: (PSTAB_RS11625 and PSTAB_RS17180) or PSTAB_RS17155 or PSTAB_RS17150 or PSTAB_RS17120 or PSTAB_RS17160

31. nonpolar-amino-acid-transporting ATPase, EC 3.6.3.22
   H2O [cytosol] + ATP [cytosol] + L-Isoleucine [extracellular space] → ADP [cytosol] + Phosphate [cytosol] + H+ [cytosol] + L-Isoleucine [cytosol]
   Genes: (PSTAB_RS16095 and PSTAB_RS02240 and PSTAB_RS15015) or (PSTAB_RS02230 and PSTAB_RS15005 and PSTAB_RS16080) or (PSTAB_RS16100 and PSTAB_RS15010 and PSTAB_RS02245) or (PSTAB_RS16085 and PSTAB_RS15000 and PSTAB_RS02235)

32. ATP phosphohydrolase (polar-amino-acid-importing), EC 3.6.3.21, 7.4.2.1
   H2O [cytosol] + ATP [cytosol] + L-Glutamine [extracellular space] → ADP [cytosol] + Phosphate [cytosol] + L-Glutamine [cytosol] + H+ [cytosol]
   Genes: PSTAB_RS00610

33. nonpolar-amino-acid-transporting ATPase, EC 3.6.3.22
   H2O [cytosol] + ATP [cytosol] + L-Valine [extracellular space] → ADP [cytosol] + Phosphate [cytosol] + H+ [cytosol] + L-Valine [cytosol]
   Genes: (PSTAB_RS16095 and PSTAB_RS02240 and PSTAB_RS15015) or (PSTAB_RS02230 and PSTAB_RS15005 and PSTAB_RS16080) or (PSTAB_RS16100 and PSTAB_RS15010 and PSTAB_RS02245) or (PSTAB_RS16085 and PSTAB_RS15000 and PSTAB_RS02235)

34. manganese transport in via proton symport, EC 2.A.55.-.-
   Mn2+ [extracellular space] + H+ [extracellular space] → Mn2+ [cytosol] + H+ [cytosol]

Genes: PSTAB_RS15705, PSTAB_RS06400, PSTAB_RS03710, PSTAB_RS03725, PSTAB_RS03735, PSTAB_RS04470, PSTAB_RS04480, PSTAB_RS14655, PSTAB_RS16095, PSTAB_RS02240, PSTAB_RS15015, PSTAB_RS16080, PSTAB_RS15005, PSTAB_RS02230, PSTAB_RS16100, PSTAB_RS15010, PSTAB_RS02245, PSTAB_RS16085, PSTAB_RS15000, PSTAB_RS02235, PSTAB_RS14995, PSTAB_RS11625, PSTAB_RS17180, PSTAB_RS00220, PSTAB_RS00225, PSTAB_RS00625, PSTAB_RS20185, PSTAB_RS20200, PSTAB_RS03160, PSTAB_RS03155, PSTAB_RS00390, PSTAB_RS03165, PSTAB_RS03150, PSTAB_RS00400, PSTAB_RS00395, PSTAB_RS17150, PSTAB_RS17120, PSTAB_RS17160, PSTAB_RS17155, PSTAB_RS05410, PSTAB_RS05405, PSTAB_RS05400, PSTAB_RS03815, PSTAB_RS20195, PSTAB_RS17615, PSTAB_RS00610